GCA_042849935.1 (dienerlab/2026_strain_course): BIFIDOSHUNT2
Organism: an organism or community that the file does not name
72 reactions and 15 genes.

1. ATP:D-glucose 6-phosphotransferase (rxn00216_c0), EC 2.7.1.1, 2.7.1.2
   D-Glucose + ATP -> H+ + ADP + D-glucose-6-phosphate  (cytosol)
   Genes: BAABZL010000001_1_518

2. D-glucose-6-phosphate aldose-ketose-isomerase (rxn00558_c0), EC 5.3.1.9
   D-glucose-6-phosphate <-> D-fructose-6-phosphate  (cytosol)
   Genes: BAABZL010000001_1_1672 or BAABZL010000001_1_328

3. D-Fructose 6-phosphate:D-glyceraldehyde-3-phosphate glycolaldehyde transferase (rxn00785_c0), EC 2.2.1.1
   D-fructose-6-phosphate + Glyceraldehyde3-phosphate <-> D-Xylulose5-phosphate + D-Erythrose4-phosphate  (cytosol)
   Genes: BAABZL010000001_1_4378

4. D-Ribulose-5-phosphate 3-epimerase (rxn01116_c0), EC 5.1.3.1
   D-Ribulose5-phosphate <-> D-Xylulose5-phosphate  (cytosol)
   Genes: BAABZL010000001_1_2658

5. Sedoheptulose-7-phosphate:D-glyceraldehyde-3-phosphate glycolaldehyde transferase (rxn01200_c0), EC 2.2.1.1
   Glyceraldehyde3-phosphate + Sedoheptulose7-phosphate <-> ribose-5-phosphate + D-Xylulose5-phosphate  (cytosol)
   Genes: BAABZL010000001_1_4378

6. D-ribose-5-phosphate aldose-ketose-isomerase (rxn00777_c0), EC 5.3.1.6
   ribose-5-phosphate <-> D-Ribulose5-phosphate  (cytosol)

7. D-ribose-5-phosphate aldose-ketose-isomerase (rxn15114_c0), EC 5.3.1.6
   alpha-D-Ribose 5-phosphate <-> D-Ribulose5-phosphate  (cytosol)

8. sedoheptulose-7-phosphate:D-glyceraldehyde-3-phosphate glycolaldehydetransferase (rxn04443_c0), EC 2.2.1.1
   ribose-5-phosphate + Aminofructose 6-phosphate <-> Sedoheptulose7-phosphate + Iminoerythrose 4-phosphate  (cytosol)
   Genes: BAABZL010000001_1_4378

9. sedoheptulose-7-phosphate:D-glyceraldehyde-3-phosphate glyceronetransferase (rxn01333_c0), EC 2.2.1.2
   Glyceraldehyde3-phosphate + Sedoheptulose7-phosphate <-> D-fructose-6-phosphate + D-Erythrose4-phosphate  (cytosol)
   Genes: BAABZL010000001_1_5469 or BAABZL010000001_1_870

10. beta-D-Glucose 6-phosphate ketol-isomerase (rxn02380_c0), EC 5.3.1.9
   beta-D-Glucose 6-phosphate <-> D-fructose-6-phosphate  (cytosol)
   Genes: BAABZL010000001_1_1672 or BAABZL010000001_1_328

11. beta-D-Fructose 6-phosphate:D-glyceraldehyde-3-phosphate glycolaldehyde transferase (rxn15271_c0), EC 2.2.1.1
   Glyceraldehyde3-phosphate + 6-O-phosphonato-beta-D-fructofuranose <-> D-Xylulose5-phosphate + D-Erythrose4-phosphate  (cytosol)
   Genes: BAABZL010000001_1_4378

12. D-xylulose-5-phosphate:thiamin diphosphate glycolaldehydetransferase (rxn04676_c0), EC 2.2.1.1
   TPP + D-Xylulose5-phosphate <-> Glyceraldehyde3-phosphate + 2-(1,2-Dihydroxyethyl)-TPP  (cytosol)
   Genes: BAABZL010000001_1_4378

13. D-Glyceraldehyde-3-phosphate:NAD+ oxidoreductase(phosphorylating) (rxn00781_c0), EC 1.2.1.12
   Phosphate + NAD + Glyceraldehyde3-phosphate <-> H+ + NADH + 1,3-Bisphospho-D-glycerate  (cytosol)
   Genes: BAABZL010000001_1_3786

14. ATP:3-phospho-D-glycerate 1-phosphotransferase (rxn01100_c0), EC 2.7.2.3
   ATP + 3-Phosphoglycerate <-> ADP + 1,3-Bisphospho-D-glycerate  (cytosol)
   Genes: BAABZL010000001_1_3785

15. 3-phospho-D-glycerate 1,2-phosphomutase (rxn01216_c0), EC 5.4.2.11
   H+ + 1,3-Bisphospho-D-glycerate -> DPG  (cytosol)

16. 2,3-bisphospho-D-glycerate 2-phosphohydrolase (rxn01104_c0), EC 5.4.2.11
   H2O + DPG -> Phosphate + 2 H+ + 3-Phosphoglycerate  (cytosol)

17. 2-Phospho-D-glycerate 2,3-phosphomutase (rxn01106_c0), EC 5.4.2.12
   2-Phospho-D-glycerate <-> 3-Phosphoglycerate  (cytosol)
   Genes: BAABZL010000001_1_3783

18. Sedoheptulose-7-phosphate:D-glyceraldehyde-3-phosphate glycolaldehyde transferase (rxn15228_c0), EC 2.2.1.1
   Glyceraldehyde3-phosphate + Sedoheptulose7-phosphate <-> D-Xylulose5-phosphate + alpha-D-Ribose 5-phosphate  (cytosol)
   Genes: BAABZL010000001_1_4378

19. sedoheptulose-7-phosphate:D-glyceraldehyde-3-phosphate glycolaldehydetransferase (rxn15630_c0), EC 2.2.1.1
   Aminofructose 6-phosphate + alpha-D-Ribose 5-phosphate <-> Sedoheptulose7-phosphate + Iminoerythrose 4-phosphate  (cytosol)
   Genes: BAABZL010000001_1_4378

20. D-Sedoheptulose-7-phosphate:thiamin diphosphate glycolaldehydetransferase (rxn04678_c0), EC 2.2.1.1
   TPP + Sedoheptulose7-phosphate <-> ribose-5-phosphate + 2-(1,2-Dihydroxyethyl)-TPP  (cytosol)
   Genes: BAABZL010000001_1_4378

21. D-Sedoheptulose-7-phosphate:thiamin diphosphate glycolaldehydetransferase (rxn15640_c0), EC 2.2.1.1
   TPP + Sedoheptulose7-phosphate <-> 2-(1,2-Dihydroxyethyl)-TPP + alpha-D-Ribose 5-phosphate  (cytosol)
   Genes: BAABZL010000001_1_4378

22. alpha-D-Glucose 6-phosphate ketol-isomerase (rxn01977_c0), EC 5.3.1.9
   D-glucose-6-phosphate <-> beta-D-Glucose 6-phosphate  (cytosol)
   Genes: BAABZL010000001_1_1672 or BAABZL010000001_1_328

23. ATP:acetate phosphotransferase (rxn00225_c0), EC 2.7.2.1
   ATP + Acetate <-> ADP + Acetylphosphate  (cytosol)
   Genes: BAABZL010000001_1_2811 or BAABZL010000001_1_3536

24. 2-phospho-D-glycerate hydro-lyase (phosphoenolpyruvate-forming) (rxn00459_c0), EC 4.2.1.11
   2-Phospho-D-glycerate <-> H2O + Phosphoenolpyruvate  (cytosol)
   Genes: BAABZL010000001_1_1846

25. ATP:pyruvate 2-O-phosphotransferase (rxn00148_c0), EC 2.7.1.40
   H+ + ADP + Phosphoenolpyruvate -> Pyruvate + ATP  (cytosol)
   Genes: BAABZL010000001_1_1142

26. (S)-Lactate:NAD+ oxidoreductase (rxn00499_c0), EC 1.1.1.27
   NAD + L-Lactate <-> H+ + Pyruvate + NADH  (cytosol)
   Genes: BAABZL010000001_1_4235

27. GTP:pyruvate 2-O-phosphotransferase (rxn00304_c0), EC 2.7.1.40
   H+ + Phosphoenolpyruvate + GDP -> Pyruvate + GTP  (cytosol)
   Genes: BAABZL010000001_1_1142

28. CTP:pyruvate 2-O-phosphotransferase (rxn00411_c0), EC 2.7.1.40
   H+ + Phosphoenolpyruvate + CDP -> Pyruvate + CTP  (cytosol)
   Genes: BAABZL010000001_1_1142

29. UTP:pyruvate 2-O-phosphotransferase (rxn00460_c0), EC 2.7.1.40
   H+ + UDP + Phosphoenolpyruvate -> Pyruvate + UTP  (cytosol)
   Genes: BAABZL010000001_1_1142

30. ITP:pyruvate 2-O-phosphotransferase (rxn00517_c0), EC 2.7.1.40
   H+ + Phosphoenolpyruvate + IDP -> Pyruvate + ITP  (cytosol)
   Genes: BAABZL010000001_1_1142

31. ITP:D-glucose 6-phosphotransferase (rxn00518_c0), EC 2.7.1.1, 2.7.1.2
   D-Glucose + ITP -> H+ + D-glucose-6-phosphate + IDP  (cytosol)
   Genes: BAABZL010000001_1_518

32. ITP:D-fructose 6-phosphotransferase (rxn00635_c0), EC 2.7.1.1, 2.7.1.2
   ITP + D-Fructose -> H+ + IDP + D-fructose-6-phosphate  (cytosol)
   Genes: BAABZL010000001_1_518

33. ITP:D-mannose 6-phosphotransferase (rxn00976_c0), EC 2.7.1.1, 2.7.1.2
   ITP + D-Mannose -> H+ + IDP + D-mannose-6-phosphate  (cytosol)
   Genes: BAABZL010000001_1_518

34. ITP:D-glucosamine 6-phosphotransferase (rxn01442_c0), EC 2.7.1.1, 2.7.1.2
   ITP + GLUM -> H+ + IDP + D-Glucosamine phosphate  (cytosol)
   Genes: BAABZL010000001_1_518

35. ITP:D-hexose 6-phosphotransferase (rxn02043_c0), EC 2.7.1.1, 2.7.1.2
   ITP + D-Hexose -> IDP + D-Hexose 6-phosphate  (cytosol)
   Genes: BAABZL010000001_1_518

36. ITP:D-hexose 6-phosphotransferase (rxn02059_c0), EC 2.7.1.1, 2.7.1.2
   ITP + Sorbitol -> H+ + IDP + Sorbitol 6-phosphate  (cytosol)
   Genes: BAABZL010000001_1_518

37. ITP:D-glucose 6-phosphotransferase (rxn15058_c0), EC 2.7.1.1, 2.7.1.2
   ITP + ALPHA-D-GLUCOSE -> H+ + IDP + 6-O-phosphonato-alpha-D-glucopyranose  (cytosol)
   Genes: BAABZL010000001_1_518

38. alpha-D-Glucose 6-phosphate ketol-isomerase (rxn15364_c0), EC 5.3.1.9
   6-O-phosphonato-alpha-D-glucopyranose <-> 6-O-phosphonato-beta-D-fructofuranose  (cytosol)
   Genes: BAABZL010000001_1_1672 or BAABZL010000001_1_328

39. ITP:D-glucose 6-phosphotransferase (rxn15059_c0), EC 2.7.1.1, 2.7.1.2
   beta-D-Glucose + ITP -> H+ + IDP + beta-D-Glucose 6-phosphate  (cytosol)
   Genes: BAABZL010000001_1_518

40. ITP:D-fructose 6-phosphotransferase (rxn15084_c0), EC 2.7.1.1, 2.7.1.2
   ITP + D-Fructose -> H+ + IDP + 6-O-phosphonato-beta-D-fructofuranose  (cytosol)
   Genes: BAABZL010000001_1_518

41. ITP:D-mannose 6-phosphotransferase (rxn15175_c0), EC 2.7.1.1, 2.7.1.2
   ITP + ALPHA-D-MANNOSE -> H+ + IDP + D-mannose-6-phosphate  (cytosol)
   Genes: BAABZL010000001_1_518

42. ITP:D-mannose 6-phosphotransferase (rxn15176_c0), EC 2.7.1.1, 2.7.1.2
   ITP + beta-D-Mannose -> H+ + IDP + D-mannose-6-phosphate  (cytosol)
   Genes: BAABZL010000001_1_518

43. ITP:D-glucosamine 6-phosphotransferase (rxn15287_c0), EC 2.7.1.1, 2.7.1.2
   ITP + beta-D-Glucosamine -> H+ + IDP + D-Glucosamine phosphate  (cytosol)
   Genes: BAABZL010000001_1_518

44. dATP:pyruvate 2-O-phosphotransferase (rxn00840_c0), EC 2.7.1.40
   H+ + Phosphoenolpyruvate + dADP -> Pyruvate + dATP  (cytosol)
   Genes: BAABZL010000001_1_1142

45. dATP:D-glucose 6-phosphotransferase (rxn00841_c0), EC 2.7.1.1, 2.7.1.2
   D-Glucose + dATP -> H+ + D-glucose-6-phosphate + dADP  (cytosol)
   Genes: BAABZL010000001_1_518

46. dATP:D-fructose 6-phosphotransferase (rxn00842_c0), EC 2.7.1.1, 2.7.1.2
   D-Fructose + dATP -> H+ + D-fructose-6-phosphate + dADP  (cytosol)
   Genes: BAABZL010000001_1_518

47. dATP:D-mannose 6-phosphotransferase (rxn00978_c0), EC 2.7.1.1, 2.7.1.2
   dATP + D-Mannose -> H+ + D-mannose-6-phosphate + dADP  (cytosol)
   Genes: BAABZL010000001_1_518

48. dATP:D-glucosamine 6-phosphotransferase (rxn01443_c0), EC 2.7.1.1, 2.7.1.2
   dATP + GLUM -> H+ + D-Glucosamine phosphate + dADP  (cytosol)
   Genes: BAABZL010000001_1_518

49. dATP:D-hexose 6-phosphotransferase (rxn02044_c0), EC 2.7.1.1, 2.7.1.2
   dATP + D-Hexose -> dADP + D-Hexose 6-phosphate  (cytosol)
   Genes: BAABZL010000001_1_518

50. dATP:D-hexose 6-phosphotransferase (rxn02060_c0), EC 2.7.1.1, 2.7.1.2
   dATP + Sorbitol -> H+ + dADP + Sorbitol 6-phosphate  (cytosol)
   Genes: BAABZL010000001_1_518

51. dATP:D-glucose 6-phosphotransferase (rxn15148_c0), EC 2.7.1.1, 2.7.1.2
   dATP + ALPHA-D-GLUCOSE -> H+ + dADP + 6-O-phosphonato-alpha-D-glucopyranose  (cytosol)
   Genes: BAABZL010000001_1_518

52. dATP:D-glucose 6-phosphotransferase (rxn15149_c0), EC 2.7.1.1, 2.7.1.2
   beta-D-Glucose + dATP -> H+ + dADP + beta-D-Glucose 6-phosphate  (cytosol)
   Genes: BAABZL010000001_1_518

53. dATP:D-fructose 6-phosphotransferase (rxn15150_c0), EC 2.7.1.1, 2.7.1.2
   D-Fructose + dATP -> H+ + dADP + 6-O-phosphonato-beta-D-fructofuranose  (cytosol)
   Genes: BAABZL010000001_1_518

54. dATP:D-mannose 6-phosphotransferase (rxn15180_c0), EC 2.7.1.1, 2.7.1.2
   dATP + ALPHA-D-MANNOSE -> H+ + D-mannose-6-phosphate + dADP  (cytosol)
   Genes: BAABZL010000001_1_518

55. dATP:D-mannose 6-phosphotransferase (rxn15181_c0), EC 2.7.1.1, 2.7.1.2
   dATP + beta-D-Mannose -> H+ + D-mannose-6-phosphate + dADP  (cytosol)
   Genes: BAABZL010000001_1_518

56. dATP:D-glucosamine 6-phosphotransferase (rxn15288_c0), EC 2.7.1.1, 2.7.1.2
   dATP + beta-D-Glucosamine -> H+ + D-Glucosamine phosphate + dADP  (cytosol)
   Genes: BAABZL010000001_1_518

57. dGTP:pyruvate 2-O-phosphotransferase (rxn01354_c0), EC 2.7.1.40
   H+ + Phosphoenolpyruvate + dGDP -> Pyruvate + dGTP  (cytosol)
   Genes: BAABZL010000001_1_1142

58. NTP:pyruvate O2-phosphotransferase (rxn01667_c0), EC 2.7.1.40
   H+ + Phosphoenolpyruvate + NDP -> Pyruvate + NTP  (cytosol)
   Genes: BAABZL010000001_1_1142

59. ATP:D-fructose 6-phosphotransferase (rxn00547_c0), EC 2.7.1.4
   ATP + D-Fructose -> H+ + ADP + D-fructose-6-phosphate  (cytosol)
   Genes: BAABZL010000001_1_518

60. ATP:D-mannose 6-phosphotransferase (rxn00975_c0), EC 2.7.1.1, 2.7.1.2
   ATP + D-Mannose -> H+ + ADP + D-mannose-6-phosphate  (cytosol)
   Genes: BAABZL010000001_1_518

61. ATP:beta-D-glucose 6-phosphotransferase (rxn01169_c0), EC 2.7.1.1, 2.7.1.2
   beta-D-Glucose + ATP -> H+ + ADP + beta-D-Glucose 6-phosphate  (cytosol)
   Genes: BAABZL010000001_1_518

62. ATP:D-glucosamine 6-phosphotransferase (rxn01439_c0), EC 2.7.1.1, 2.7.1.2
   ATP + GLUM -> H+ + ADP + D-Glucosamine phosphate  (cytosol)
   Genes: BAABZL010000001_1_518

63. ATP:D-hexose 6-phosphotransferase (rxn02042_c0), EC 2.7.1.1, 2.7.1.2
   ATP + D-Hexose -> ADP + D-Hexose 6-phosphate  (cytosol)
   Genes: BAABZL010000001_1_518

64. ATP:D-hexose 6-phosphotransferase (rxn02057_c0), EC 2.7.1.1, 2.7.1.2
   ATP + Sorbitol -> H+ + ADP + Sorbitol 6-phosphate  (cytosol)
   Genes: BAABZL010000001_1_518

65. 3-Mercaptolactate:NAD+ oxidoreductase (rxn02228_c0), EC 1.1.1.27
   NAD + 3-Mercaptolactate <-> H+ + NADH + Mercaptopyruvate  (cytosol)
   Genes: BAABZL010000001_1_4235

66. 3-Phospho-D-erythronate hydro-lyase (rxn02936_c0), EC 4.2.1.11
   3-Phospho-D-erythronate <-> H2O + Phosphoenol-4-deoxy-3-tetrulosonate  (cytosol)
   Genes: BAABZL010000001_1_1846

67. ATP:D-fructose 6-phosphotransferase (rxn15081_c0), EC 2.7.1.4
   ATP + D-Fructose -> H+ + ADP + 6-O-phosphonato-beta-D-fructofuranose  (cytosol)
   Genes: BAABZL010000001_1_518

68. ATP:D-mannose 6-phosphotransferase (rxn15173_c0), EC 2.7.1.1, 2.7.1.2
   ATP + ALPHA-D-MANNOSE -> H+ + ADP + D-mannose-6-phosphate  (cytosol)
   Genes: BAABZL010000001_1_518

69. ATP:D-mannose 6-phosphotransferase (rxn15174_c0), EC 2.7.1.1, 2.7.1.2
   ATP + beta-D-Mannose -> H+ + ADP + D-mannose-6-phosphate  (cytosol)
   Genes: BAABZL010000001_1_518

70. ATP:alpha-D-glucose 6-phosphotransferase (rxn15249_c0), EC 2.7.1.1, 2.7.1.2
   ATP + ALPHA-D-GLUCOSE -> H+ + ADP + 6-O-phosphonato-alpha-D-glucopyranose  (cytosol)
   Genes: BAABZL010000001_1_518

71. ATP:D-glucosamine 6-phosphotransferase (rxn15284_c0), EC 2.7.1.1, 2.7.1.2
   ATP + beta-D-Glucosamine -> H+ + ADP + D-Glucosamine phosphate  (cytosol)
   Genes: BAABZL010000001_1_518

72. ATP:D-fructose 6-phosphotransferase (rxn15435_c0), EC 2.7.1.4
   ATP + FRUCTOSE -> H+ + ADP + 6-O-phosphonato-beta-D-fructofuranose  (cytosol)
   Genes: BAABZL010000001_1_518

Genes: BAABZL010000001_1_1142, BAABZL010000001_1_518, BAABZL010000001_1_2811, BAABZL010000001_1_3536, BAABZL010000001_1_1846, BAABZL010000001_1_4235, BAABZL010000001_1_1672, BAABZL010000001_1_328, BAABZL010000001_1_3786, BAABZL010000001_1_4378, BAABZL010000001_1_3785, BAABZL010000001_1_3783, BAABZL010000001_1_2658, BAABZL010000001_1_5469, BAABZL010000001_1_870